ModelinRefCondition_gthrd_c (bgoli/cbmpy-dev): Ubiquinone and other pterpenoids biosynthesis
Organism: an organism or community that the file does not name
7 reactions.
The model file names no subsystems; reactions are grouped by the subsystem or pathway that their identifiers have in BiGG, VMH, KEGG or MetaCyc, so a group may be only a fragment of its pathway.

- 2 Oxidized ferredoxin + Phytyl diphosphate + 1,4-Dihydroxy-2-naphthoate => H+ + CO2 + Diphosphate + 2 Reduced ferredoxin + Demethylphylloquinone in the cytosol. 1,4-dihydroxy-2-naphthoate phytyltransferase, no gene assigned.
- H+ + Homogentisate + Phytyl diphosphate => CO2 + Diphosphate + 2-Methyl-6-phytylquinol in the cytosol. homogenitisate phytyltransferase (EC 2.5.1.115), no gene assigned.
- 2-Methyl-6-phytylquinol => delta-Tocopherol in the cytosol. tocopherol cyclase (d) (EC 5.5.1.24), no gene assigned.
- S-Adenosyl-L-methionine + delta-Tocopherol <=> H+ + S-Adenosyl-L-homocysteine + beta-Tocopherol in the cytosol. tocopherol O-methyltransferase(2) (EC 2.1.1.95), no gene assigned.
- S-Adenosyl-L-methionine + 2-Methyl-6-phytylquinol <=> H+ + S-Adenosyl-L-homocysteine + 2,3-Dimethyl-5-phytylquinol in the cytosol. 2-methyl-6-phytylbenzoquinone methyltransferase (EC 2.1.1.295), no gene assigned.
- 2,3-Dimethyl-5-phytylquinol <=> gamma-Tocopherol in the cytosol. tocopherol cyclase (g) (EC 5.5.1.24), no gene assigned.
- S-Adenosyl-L-methionine + gamma-Tocopherol <=> H+ + S-Adenosyl-L-homocysteine + alpha-Tocopherol in the cytosol. tocopherol O-methyltransferase (EC 2.1.1.95), no gene assigned.